HOT1A3_Union_gapfill_model_SEED_model (wosnat/HOT1A3-model): Biotin metabolism
Organism: an organism or community that the file does not name
7 reactions and 5 genes.
The model file names no subsystems; reactions are grouped by the subsystem or pathway that their identifiers have in BiGG, VMH, KEGG or MetaCyc, so a group may be only a fragment of its pathway.

1. Biotin:CoA ligase (AMP-forming), EC 6.2.1.11, 6.3.4.10, 6.3.4.11
   ATP + BIOT → PPi + Biotinyl-5-AMP  (cytosol_0)
   Genes: ACZ81_RS16965

2. Biotinyl-5'-AMP:apo-[carboxylase] ligase (AMP-forming), EC 6.3.4.10, 6.3.4.11, 6.3.4.15
   Biotinyl-5-AMP + Apo-[carboxylase] ⇌ AMP + H+ + Holo-[carboxylase]  (cytosol_0)
   Genes: ACZ81_RS16965

3. 6 Carboxyhexanoyl CoA L alanine C carboxyhexanoyltransferase decarboxylating, EC 2.3.1.47
   L-Alanine + H+ + Pimeloyl-CoA → CoA + CO2 + 8-Amino-7-oxononanoate  (cytosol_0)
   Genes: ACZ81_RS06670

4. S-Adenosyl-L-methionine:8-amino-7-oxononanoate aminotransferase, EC 2.6.1.62
   S-Adenosyl-L-methionine + 8-Amino-7-oxononanoate ⇌ 7-8-Diaminononanoate + S-Adenosyl-4-methylthio-2-oxobutanoate  (cytosol_0)
   Genes: ACZ81_RS06660

5. 7,8-Diaminononanoate:carbon-dioxide cyclo-ligase, EC 6.3.3.3
   ATP + CO2 + 7-8-Diaminononanoate → ADP + Phosphate + 3 H+ + Dethiobiotin  (cytosol_0)
   Genes: ACZ81_RS06680

6. pimelyl acyl carrier protein methyl ester hydrolase, EC 3.1.1.85
   H2O + O-[S-(6-methoxycarbonylhexanoyl)pantetheine-4'-phosphoryl]-L-serine(1-) residue ⇌ Methanol + 7-Hydroxy-7-oxoheptanoyl-[acyl-carrier protein]  (cytosol_0)
   Genes: ACZ81_RS19470

7. RXN-11484, EC 2.3.1.47
   L-Alanine + H+ + 7-Hydroxy-7-oxoheptanoyl-[acyl-carrier protein] → CO2 + 8-Amino-7-oxononanoate + ACP  (cytosol_0)
   Genes: ACZ81_RS06670